Pathway: Microbial metabolism in diverse environments - Sinorhizobium meliloti 2011 (part 1 of 3)
KEGG pathway smel01120
Organism: Sinorhizobium meliloti 2011 (Prokaryotes > Bacteria > Alphaproteobacteria > Sinorhizobium)
Genes are placed on KEGG's reference pathway by orthology. The organism may not use every step.
Class: Pathway map

Reductive pentose phosphate cycle (Calvin cycle) (module M00165, complete in this genome)
Step 1: CO2 + D-Ribulose 1,5-bisphosphate <=> 3-Phospho-D-glycerate. D-Ribulose 1,5-bisphosphate + CO2 + H2O <=> 2 3-Phospho-D-glycerate (R00024, EC 4.1.1.39). Catalysed by ribulose-bisphosphate carboxylase large chain: cbbL (SM2011_b20198); ribulose-bisphosphate carboxylase small chain: cbbS (SM2011_b20197).
Step 2: 3-Phospho-D-glycerate <=> 3-Phospho-D-glyceroyl phosphate. ATP + 3-Phospho-D-glycerate <=> ADP + 3-Phospho-D-glyceroyl phosphate (R01512, EC 2.7.2.3). Catalysed by phosphoglycerate kinase: pgk (SM2011_c03981).
Step 3: 3-Phospho-D-glyceroyl phosphate <=> D-Glyceraldehyde 3-phosphate. D-Glyceraldehyde 3-phosphate + Orthophosphate + NAD+ <=> 3-Phospho-D-glyceroyl phosphate + NADH + H+ (R01061, EC 1.2.1.12). Catalysed by glyceraldehyde 3-phosphate dehydrogenase (phosphorylating): gap (SM2011_c03979).
Step 4: D-Glyceraldehyde 3-phosphate <=> Glycerone phosphate (R01015, EC 5.3.1.1). Catalysed by triosephosphate isomerase (TIM): tpiA (SM2011_c01023).
Step 5: D-Glyceraldehyde 3-phosphate + Glycerone phosphate <=> D-Fructose 1,6-bisphosphate. D-Fructose 1,6-bisphosphate <=> Glycerone phosphate + D-Glyceraldehyde 3-phosphate (R01068, EC 4.1.2.13). Catalysed by fructose-bisphosphate aldolase, class I: fbaB (SM2011_c03983); fructose-bisphosphate aldolase, class II: cbbA (SM2011_b20199), cbbA2 (SM2011_b21192).
Step 6: D-Fructose 1,6-bisphosphate <=> D-Fructose 6-phosphate. D-Fructose 1,6-bisphosphate + H2O <=> D-Fructose 6-phosphate + Orthophosphate (R00762, EC 3.1.3.11). Catalysed by fructose-1,6-bisphosphatase I: cbbF (SM2011_b20202).
Step 7: D-Fructose 6-phosphate + D-Glyceraldehyde 3-phosphate <=> D-Erythrose 4-phosphate + D-Xylulose 5-phosphate (R01067, EC 2.2.1.1). Catalysed by transketolase: cbbT (SM2011_b20200), SM2011_c00269, SM2011_c00270, tkt1 (SM2011_c02342), tkt2 (SM2011_c03978).
Step 8: D-Erythrose 4-phosphate + Glycerone phosphate <=> Sedoheptulose 1,7-bisphosphate. Sedoheptulose 1,7-bisphosphate <=> Glycerone phosphate + D-Erythrose 4-phosphate (R01829, EC 4.1.2.13). Catalysed by fructose-bisphosphate aldolase, class I: fbaB; fructose-bisphosphate aldolase, class II: cbbA, cbbA2.
Step 9: From the product of step 7: D-Erythrose 4-phosphate + D-Fructose 6-phosphate <=> Sedoheptulose 7-phosphate + D-Glyceraldehyde 3-phosphate. Sedoheptulose 7-phosphate + D-Glyceraldehyde 3-phosphate <=> D-Erythrose 4-phosphate + D-Fructose 6-phosphate (R08575, EC 2.2.1.2). Catalysed by transaldolase: tal (SM2011_c02495).
Step 10: From the product of step 8: Sedoheptulose 1,7-bisphosphate <=> Sedoheptulose 7-phosphate. Reaction R01845. No gene is listed for this step.
Step 11: Sedoheptulose 7-phosphate + D-Glyceraldehyde 3-phosphate <=> D-Ribose 5-phosphate + D-Xylulose 5-phosphate (R01641, EC 2.2.1.1). Catalysed by transketolase: cbbT, SM2011_c00269, SM2011_c00270, tkt1, tkt2.
Step 12: D-Ribose 5-phosphate <=> D-Ribulose 5-phosphate (R01056, EC 5.3.1.6). Catalysed by ribose 5-phosphate isomerase A: rpiA (SM2011_c00152); ribose 5-phosphate isomerase B: SM2011_b20371.
Step 13: From the product of step 11: D-Xylulose 5-phosphate <=> D-Ribulose 5-phosphate. D-Ribulose 5-phosphate <=> D-Xylulose 5-phosphate (R01529, EC 5.1.3.1). Catalysed by ribulose-phosphate 3-epimerase: ppe (SM2011_b20195), rpe (SM2011_c00511).
Step 14: D-Ribulose 5-phosphate <=> D-Ribulose 1,5-bisphosphate. ATP + D-Ribulose 5-phosphate <=> ADP + D-Ribulose 1,5-bisphosphate (R01523, EC 2.7.1.19). Catalysed by phosphoribulokinase: cbbP (SM2011_b20201).

Pentose phosphate pathway (Pentose phosphate cycle) (module M00004, complete in this genome)
Step 1: beta-D-Glucose 6-phosphate <=> D-Glucono-1,5-lactone 6-phosphate. beta-D-Glucose 6-phosphate + NADP+ <=> D-Glucono-1,5-lactone 6-phosphate + NADPH + H+ (R02736, EC 1.1.1.363, 1.1.1.49). Catalysed by glucose-6-phosphate 1-dehydrogenase: zwf (SM2011_c03070). Alternatively: beta-D-Glucose 6-phosphate + NAD+ <=> D-Glucono-1,5-lactone 6-phosphate + NADH + H+ (R10907, EC 1.1.1.363). Catalysed by glucose-6-phosphate 1-dehydrogenase: zwf.
Step 2: D-Glucono-1,5-lactone 6-phosphate <=> 6-Phospho-D-gluconate. D-Glucono-1,5-lactone 6-phosphate + H2O <=> 6-Phospho-D-gluconate (R02035, EC 3.1.1.31). Catalysed by 6-phosphogluconolactonase: pgl (SM2011_c03069).
Step 3: 6-Phospho-D-gluconate <=> D-Ribulose 5-phosphate. 6-Phospho-D-gluconate + NADP+ <=> D-Ribulose 5-phosphate + CO2 + NADPH + H+ (R01528, EC 1.1.1.44). Catalysed by 6-phosphogluconate dehydrogenase: gnd (SM2011_c04262). Alternatively: 6-Phospho-D-gluconate + NAD+ <=> D-Ribulose 5-phosphate + CO2 + NADH + H+ (R10221, EC 1.1.1.343). Catalysed by 6-phosphogluconate dehydrogenase: gnd.
Step 4: D-Ribulose 5-phosphate <=> D-Xylulose 5-phosphate. Reaction R01529 (ppe, rpe), as in step 13 of module M00165.
Step 5: From the product of step 3: D-Ribulose 5-phosphate <=> D-Ribose 5-phosphate. Reaction R01056 (rpiA, SM2011_b20371), as in step 12 of module M00165.
Step 6: D-Ribose 5-phosphate + D-Xylulose 5-phosphate <=> Sedoheptulose 7-phosphate + D-Glyceraldehyde 3-phosphate. Reaction R01641 (cbbT, SM2011_c00269, SM2011_c00270, tkt1, tkt2), as in step 11 of module M00165.
Step 7: Sedoheptulose 7-phosphate + D-Glyceraldehyde 3-phosphate <=> D-Erythrose 4-phosphate + D-Fructose 6-phosphate. Reaction R08575 (tal), as in step 9 of module M00165.
Step 8: D-Erythrose 4-phosphate + D-Xylulose 5-phosphate <=> D-Fructose 6-phosphate + D-Glyceraldehyde 3-phosphate. Reaction R01067 (cbbT, SM2011_c00269, SM2011_c00270, tkt1, tkt2), as in step 7 of module M00165.
Step 9: D-Fructose 6-phosphate <=> alpha-D-Glucose 6-phosphate. alpha-D-Glucose 6-phosphate <=> D-Fructose 6-phosphate (R13199, EC 5.3.1.9). Catalysed by glucose-6-phosphate isomerase: pgi (SM2011_c02163); glucose-6-phosphate isomerase, archaeal: pgiA2 (SM2011_b20857), pgiA1 (SM2011_c02042).
Step 10: alpha-D-Glucose 6-phosphate <=> beta-D-Glucose 6-phosphate (R02739, EC 5.3.1.9). Catalysed by glucose-6-phosphate isomerase: pgi; glucose-6-phosphate isomerase, archaeal: pgiA2, pgiA1.

Denitrification, nitrate => nitrogen (module M00529, complete in this genome)
Step 1: Nitrate <=> Nitrite. Nitrite + Acceptor + H2O <=> Nitrate + Reduced acceptor (R00798, EC 1.7.99.-). Catalysed by assimilatory nitrate reductase catalytic subunit: narB (SM2011_b20986); nitrate reductase (cytochrome): napA (SM2011_a1236); nitrate reductase (cytochrome), electron transfer subunit: napB (SM2011_a1233).
  Alternative to step 1: Nitrate => Nitrite. 2 Ferrocytochrome + Nitrate <=> 2 Ferricytochrome + Nitrite + H2O (R03071, EC 1.9.6.1). Catalysed by nitrate reductase (cytochrome): napA.
Step 2: Nitrite <=> Nitric oxide. Nitric oxide + H2O + Ferricytochrome c <=> Nitrite + Ferrocytochrome c + H+ (R00783, EC 1.7.2.1). Catalysed by nitrite reductase (NO-forming): nirK (SM2011_a1250). Alternatively: Nitric oxide + H2O + Oxidized azurin <=> Nitrite + Reduced azurin + H+ (R00785, EC 1.7.2.1). Catalysed by nitrite reductase (NO-forming): nirK.
Step 3: Nitric oxide <=> Nitrous oxide. 2 Nitric oxide + 2 Ferrocytochrome c + 2 H+ <=> Nitrous oxide + 2 Ferricytochrome c + H2O (R00294, EC 1.7.2.5). Catalysed by nitric oxide reductase subunit C: norC (SM2011_a1276); nitric oxide reductase subunit B: norB (SM2011_a1273).
Step 4: Nitrous oxide <=> Nitrogen. Nitrogen + 2 Ferricytochrome c + H2O <=> Nitrous oxide + 2 Ferrocytochrome c + 2 H+ (R02804, EC 1.7.2.4). Catalysed by nitrous-oxide reductase: nosZ (SM2011_a1182).

Entner-Doudoroff pathway, glucose-6P => glyceraldehyde-3P + pyruvate (module M00008, complete in this genome)
Step 1: beta-D-Glucose 6-phosphate <=> D-Glucono-1,5-lactone 6-phosphate. Reaction R02736 (zwf), as in step 1 of module M00004.
Step 2: D-Glucono-1,5-lactone 6-phosphate <=> 6-Phospho-D-gluconate. Reaction R02035 (pgl), as in step 2 of module M00004.
Step 3: 6-Phospho-D-gluconate <=> 2-Dehydro-3-deoxy-6-phospho-D-gluconate. 6-Phospho-D-gluconate <=> 2-Dehydro-3-deoxy-6-phospho-D-gluconate + H2O (R02036, EC 4.2.1.12). Catalysed by phosphogluconate dehydratase: edd (SM2011_c03068).
Step 4: 2-Dehydro-3-deoxy-6-phospho-D-gluconate <=> D-Glyceraldehyde 3-phosphate + Pyruvate (R05605, EC 4.1.2.14). Catalysed by 2-dehydro-3-deoxyphosphogluconate aldolase / (4S)-4-hydroxy-2-oxoglutarate aldolase: eda1 (SM2011_c02043), eda2 (SM2011_c03153).

Ectoine degradation, ectoine => aspartate (module M00919, complete in this genome)
Step 1: Ectoine <=> N(alpha)-Acetyl-L-2,4-diaminobutyrate. Ectoine + H2O <=> N(alpha)-Acetyl-L-2,4-diaminobutyrate (R09800, EC 3.5.4.44). Catalysed by ectoine hydrolase: eutD (SM2011_b20434).
Step 2: N(alpha)-Acetyl-L-2,4-diaminobutyrate <=> L-2,4-Diaminobutanoate. N(alpha)-Acetyl-L-2,4-diaminobutyrate + H2O <=> L-2,4-Diaminobutanoate + Acetate (R09801, EC 3.5.1.125). Catalysed by N2-acetyl-L-2,4-diaminobutanoate deacetylase: eutE (SM2011_b20435).
Step 3: L-2,4-Diaminobutanoate <=> L-Aspartate 4-semialdehyde. L-Glutamate + L-Aspartate 4-semialdehyde <=> 2-Oxoglutarate + L-2,4-Diaminobutanoate (R06977, EC 2.6.1.76). Catalysed by diaminobutyrate-2-oxoglutarate transaminase: rhbA (SM2011_a2400); L-2,4-diaminobutyrate transaminase: SM2011_b20423.
Step 4: L-Aspartate 4-semialdehyde <=> L-Aspartate. L-Aspartate 4-semialdehyde + NAD+ + H2O <=> L-Aspartate + NADH + H+ (R09805, EC 1.2.1.-). Catalysed by aspartate-semialdehyde dehydrogenase: SM2011_b20424.

Assimilatory nitrate reduction, nitrate => ammonia (module M00531, complete in this genome)
Step 1: Nitrate <=> Nitrite. Reaction R00798 (narB, napA, napB), as in step 1 of module M00529.
Step 2: Nitrite <=> Ammonia. Ammonia + 3 NAD+ + 2 H2O <=> Nitrite + 3 NADH + 3 H+ (R00787, EC 1.7.1.4). Catalysed by nitrite reductase [NAD(P)H] small subunit: nirD (SM2011_b20985); nitrite reductase [NAD(P)H] large subunit: nirB (SM2011_b20984). Alternatively: Ammonia + 3 NADP+ + 2 H2O <=> Nitrite + 3 NADPH + 3 H+ (R00789, EC 1.7.1.4). Catalysed by nitrite reductase [NAD(P)H] small subunit: nirD; nitrite reductase [NAD(P)H] large subunit: nirB.

Phosphate acetyltransferase-acetate kinase pathway, acetyl-CoA => acetate (module M00579, complete in this genome)
Step 1: Acetyl-CoA <=> Acetyl phosphate. Acetyl-CoA + Orthophosphate <=> CoA + Acetyl phosphate (R00230, EC 2.3.1.8). Catalysed by phosphate acetyltransferase: pta (SM2011_b21532).
Step 2: Acetyl phosphate <=> Acetate. ATP + Acetate <=> ADP + Acetyl phosphate (R00315, EC 2.7.2.1). Catalysed by acetate kinase: ackA2 (SM2011_b21184).

CAM (Crassulacean acid metabolism), light (module M00169, complete in this genome)
Step 1: (S)-Malate <=> Pyruvate + CO2. (S)-Malate + NADP+ <=> Pyruvate + CO2 + NADPH + H+ (R00216, EC 1.1.1.40). Catalysed by malate dehydrogenase (oxaloacetate-decarboxylating)(NADP+): dme (SM2011_c00169), tme (SM2011_c01126).
Step 2: Pyruvate <=> Phosphoenolpyruvate. ATP + Pyruvate + Orthophosphate <=> AMP + Phosphoenolpyruvate + Diphosphate (R00206, EC 2.7.9.1). Catalysed by pyruvate, orthophosphate dikinase: ppdK (SM2011_c00025).

Reductive citrate cycle (Arnon-Buchanan cycle) (module M00173, partly present)
Step 1: Acetyl-CoA <=> Pyruvate. Reaction R01196 or R10866. No gene is listed for this step.
Step 2: Pyruvate <=> Phosphoenolpyruvate. Reaction R00206 (ppdK), as in step 2 of module M00169.
Step 3: Phosphoenolpyruvate <=> Oxaloacetate. Reaction R00345. No gene is listed for this step.
  Alternative to steps 2-3: Pyruvate <=> Oxaloacetate. ATP + Pyruvate + HCO3- <=> ADP + Orthophosphate + Oxaloacetate (R00344, EC 6.4.1.1). Catalysed by pyruvate carboxylase: pyc (SM2011_c03895).
Step 4: Oxaloacetate <=> (S)-Malate. (S)-Malate + NAD+ <=> Oxaloacetate + NADH + H+ (R00342, EC 1.1.1.37). Catalysed by malate dehydrogenase: mdh (SM2011_c02479).
Step 5: (S)-Malate <=> Fumarate. (S)-Malate <=> Fumarate + H2O (R01082, EC 4.2.1.2). Catalysed by fumarate hydratase, class II: fumC (SM2011_c00149).
Step 6: Fumarate <=> Succinate. Quinone + Succinate <=> Hydroquinone + Fumarate (R02164, EC 1.3.5.1). Catalysed by succinate dehydrogenase flavoprotein subunit: sdhA (SM2011_c02465); succinate dehydrogenase iron-sulfur subunit: sdhB (SM2011_c02466); succinate dehydrogenase cytochrome b subunit: sdhC (SM2011_c02463); succinate dehydrogenase membrane anchor subunit: sdhD (SM2011_c02464).
Step 7: Succinate <=> Succinyl-CoA. ATP + Succinate + CoA <=> ADP + Orthophosphate + Succinyl-CoA (R00405, EC 6.2.1.5). Catalysed by succinyl-CoA synthetase alpha subunit: sucD (SM2011_c02481); succinyl-CoA synthetase beta subunit: sucC (SM2011_c02480).
Step 8: Succinyl-CoA <=> 2-Oxoglutarate. Reaction R01197. No gene is listed for this step.
Step 9: 2-Oxoglutarate <=> Isocitrate. Isocitrate + NADP+ <=> 2-Oxoglutarate + CO2 + NADPH + H+ (R00267, EC 1.1.1.42). Catalysed by isocitrate dehydrogenase: icd (SM2011_c00480).
Step 10: Isocitrate <=> cis-Aconitate. Isocitrate <=> cis-Aconitate + H2O (R01900, EC 4.2.1.3). Catalysed by aconitate hydratase: acnA (SM2011_c03846).
Step 11: cis-Aconitate <=> Citrate. Citrate <=> cis-Aconitate + H2O (R01325, EC 4.2.1.3). Catalysed by aconitate hydratase: acnA.
Step 12: Citrate <=> (3S)-Citryl-CoA. Reaction R01322. No gene is listed for this step.
Step 13: (3S)-Citryl-CoA <=> Oxaloacetate + Acetyl-CoA. Reaction R00354. No gene is listed for this step.

Phenylacetate degradation, phenylaxetate => acetyl-CoA/succinyl-CoA (module M00878, partly present)
Step 1: Phenylacetic acid <=> Phenylacetyl-CoA. Reaction R02539. No gene is listed for this step.
Step 2: Phenylacetyl-CoA <=> 2-(1,2-Epoxy-1,2-dihydrophenyl)acetyl-CoA. Phenylacetyl-CoA + Oxygen + NADPH + H+ <=> 2-(1,2-Epoxy-1,2-dihydrophenyl)acetyl-CoA + H2O + NADP+ (R09838, EC 1.14.13.149). Catalysed by ring-1,2-phenylacetyl-CoA epoxidase subunit PaaA: paaA (SM2011_b21640); ring-1,2-phenylacetyl-CoA epoxidase subunit PaaB: paaB (SM2011_b21639); ring-1,2-phenylacetyl-CoA epoxidase subunit PaaC: paaC (SM2011_b21638); ring-1,2-phenylacetyl-CoA epoxidase subunit PaaD: paaD (SM2011_b21637); ring-1,2-phenylacetyl-CoA epoxidase subunit PaaE: paaE (SM2011_b21636).
Step 3: 2-(1,2-Epoxy-1,2-dihydrophenyl)acetyl-CoA <=> 2-Oxepin-2(3H)-ylideneacetyl-CoA (R09837, EC 5.3.3.18). Catalysed by 2-(1,2-epoxy-1,2-dihydrophenyl)acetyl-CoA isomerase: paaG (SM2011_b21633).
Step 4: 2-Oxepin-2(3H)-ylideneacetyl-CoA <=> 3-Oxo-5,6-dehydrosuberyl-CoA semialdehyde. 2-Oxepin-2(3H)-ylideneacetyl-CoA + H2O <=> 3-Oxo-5,6-dehydrosuberyl-CoA semialdehyde (R09836, EC 3.3.2.12). Catalysed by oxepin-CoA hydrolase / 3-oxo-5,6-dehydrosuberyl-CoA semialdehyde dehydrogenase: paaZ (SM2011_b21635).
Step 5: 3-Oxo-5,6-dehydrosuberyl-CoA semialdehyde <=> 3-Oxo-5,6-dehydrosuberyl-CoA. 3-Oxo-5,6-dehydrosuberyl-CoA semialdehyde + NADP+ + H2O <=> 3-Oxo-5,6-dehydrosuberyl-CoA + NADPH + H+ (R09820, EC 1.2.1.91). Catalysed by oxepin-CoA hydrolase / 3-oxo-5,6-dehydrosuberyl-CoA semialdehyde dehydrogenase: paaZ.
Step 6: 3-Oxo-5,6-dehydrosuberyl-CoA <=> 5-Carboxy-2-pentenoyl-CoA. 3-Oxo-5,6-dehydrosuberyl-CoA + CoA <=> 5-Carboxy-2-pentenoyl-CoA + Acetyl-CoA (R09839, EC 2.3.1.223). Catalysed by 2-(1,2-epoxy-1,2-dihydrophenyl)acetyl-CoA isomerase: paaG.
Step 7: 5-Carboxy-2-pentenoyl-CoA <=> (3S)-3-Hydroxyadipyl-CoA. 5-Carboxy-2-pentenoyl-CoA + H2O <=> (3S)-3-Hydroxyadipyl-CoA (R06942, EC 4.2.1.17). Catalysed by enoyl-CoA hydratase: SM2011_c01153; 3-hydroxyacyl-CoA dehydrogenase / enoyl-CoA hydratase / 3-hydroxybutyryl-CoA epimerase: fadB (SM2011_c02227).
Step 8: (3S)-3-Hydroxyadipyl-CoA <=> 3-Oxoadipyl-CoA. (3S)-3-Hydroxyadipyl-CoA + NAD+ <=> 3-Oxoadipyl-CoA + NADH + H+ (R06941, EC 1.1.1.157, 1.1.1.35). Catalysed by 3-hydroxybutyryl-CoA dehydrogenase: hbdA (SM2011_c00727); 3-hydroxyacyl-CoA dehydrogenase / enoyl-CoA hydratase / 3-hydroxybutyryl-CoA epimerase: fadB.
Step 9: 3-Oxoadipyl-CoA <=> Succinyl-CoA. Succinyl-CoA + Acetyl-CoA <=> CoA + 3-Oxoadipyl-CoA (R00829, EC 2.3.1.174). Catalysed by 3-oxoadipyl-CoA thiolase: pcaF (SM2011_b20589).

Formaldehyde assimilation, serine pathway (module M00346, partly present)
Step 1: Glycine <=> L-Serine. 5,10-Methylenetetrahydrofolate + Glycine + H2O <=> Tetrahydrofolate + L-Serine (R00945, EC 2.1.2.1). Catalysed by glycine hydroxymethyltransferase: glyA2 (SM2011_a2135), glyA1 (SM2011_c01770).
Step 2: L-Serine <=> Hydroxypyruvate. L-Serine + Glyoxylate <=> Hydroxypyruvate + Glycine (R00588, EC 2.6.1.45). Catalysed by alanine-glyoxylate transaminase / serine-glyoxylate transaminase / serine-pyruvate transaminase: SM2011_a1495, sgaA (SM2011_a2139).
Step 3: Hydroxypyruvate <=> D-Glycerate. D-Glycerate + NAD+ <=> Hydroxypyruvate + NADH + H+ (R01388, EC 1.1.1.26, 1.1.1.81). Catalysed by glyoxylate reductase: gyaR (SM2011_c02849); glyoxylate/hydroxypyruvate reductase: SM2011_a1838, SM2011_c02828.
Step 4: D-Glycerate <=> 2-Phospho-D-glycerate. D-Glycerate + ATP <=> 2-Phospho-D-glycerate + ADP (R08572, EC 2.7.1.165). Catalysed by glycerate 2-kinase: ttuD3 (SM2011_a1406), ttuD2 (SM2011_b20678), ttuD1 (SM2011_c04389).
Step 5: 2-Phospho-D-glycerate <=> Phosphoenolpyruvate. 2-Phospho-D-glycerate <=> Phosphoenolpyruvate + H2O (R00658, EC 4.2.1.11). Catalysed by enolase 1/2/3: eno (SM2011_c01028).
Step 6: Phosphoenolpyruvate <=> Oxaloacetate. Reaction R00345. No gene is listed for this step.
Step 7: Oxaloacetate <=> (S)-Malate. Reaction R00342 (mdh), as in step 4 of module M00173.
Step 8: (S)-Malate <=> L-Malyl-CoA. Reaction R01256. No gene is listed for this step.
Step 9: L-Malyl-CoA <=> Glyoxylate. Reaction R00473. No gene is listed for this step.
Step 10: Glyoxylate <=> Glycine. Reaction R00588 (SM2011_a1495, sgaA), as in step 2 of module M00346.

Assimilatory sulfate reduction, sulfate => H2S (module M00176, partly present)
Step 1: Sulfate <=> Adenylyl sulfate. ATP + Sulfate <=> Diphosphate + Adenylyl sulfate (R00529, EC 2.7.7.4). Catalysed by bifunctional enzyme CysN/CysC: nodQ1 (SM2011_a0857), nodQ2 (SM2011_b21224); sulfate adenylyltransferase subunit 1: cysN (SM2011_c00090); sulfate adenylyltransferase subunit 2: nodP1 (SM2011_a0855), nodP2 (SM2011_b21223), cysD (SM2011_c00091).
Step 2: Adenylyl sulfate <=> 3'-Phosphoadenylyl sulfate. ATP + Adenylyl sulfate <=> ADP + 3'-Phosphoadenylyl sulfate (R00509, EC 2.7.1.25). Catalysed by bifunctional enzyme CysN/CysC: nodQ1, nodQ2.
Step 3: 3'-Phosphoadenylyl sulfate <=> Sulfite. Thioredoxin + 3'-Phosphoadenylyl sulfate <=> Thioredoxin disulfide + Sulfite + Adenosine 3',5'-bisphosphate (R02021, EC 1.8.4.8). Catalysed by phosphoadenosine phosphosulfate reductase: cysH (SM2011_c00092).
Step 4: Sulfite <=> Hydrogen sulfide. Hydrogen sulfide + 3 NADP+ + 3 H2O <=> Sulfite + 3 NADPH + 3 H+ (R00858, EC 1.8.1.2). Catalysed by sulfite reductase (NADPH) hemoprotein beta-component: cysI (SM2011_c02124).

Ectoine biosynthesis, aspartate => ectoine (module M00033, partly present)
Step 1: L-Aspartate <=> 4-Phospho-L-aspartate. ATP + L-Aspartate <=> ADP + 4-Phospho-L-aspartate (R00480, EC 2.7.2.4). Catalysed by aspartate kinase: lysC (SM2011_c02438).
Step 2: 4-Phospho-L-aspartate <=> L-Aspartate 4-semialdehyde. L-Aspartate 4-semialdehyde + Orthophosphate + NADP+ <=> 4-Phospho-L-aspartate + NADPH + H+ (R02291, EC 1.2.1.11). Catalysed by aspartate-semialdehyde dehydrogenase: asd (SM2011_c04410).
Step 3: L-Aspartate 4-semialdehyde <=> L-2,4-Diaminobutanoate. Reaction R06977 (rhbA, SM2011_b20423), as in step 3 of module M00919.
Step 4: L-2,4-Diaminobutanoate <=> N(gamma)-Acetyldiaminobutyrate. Reaction R06978. No gene is listed for this step.
Step 5: N(gamma)-Acetyldiaminobutyrate <=> Ectoine. Reaction R06979. No gene is listed for this step.

Galacturonate degradation, bacteria, galacturonate => pyruvate + glyceraldehyde-3P (module M00631, partly present)
Step 1: D-Galacturonate <=> D-Tagaturonate (R01983, EC 5.3.1.12). Catalysed by glucuronate isomerase: uxaC (SM2011_b21354).
Step 2: D-Tagaturonate <=> D-Altronate. Reaction R02555. No gene is listed for this step.
Step 3: D-Altronate <=> 2-Dehydro-3-deoxy-D-gluconate. Reaction R01540. No gene is listed for this step.
Step 4: 2-Dehydro-3-deoxy-D-gluconate <=> 2-Dehydro-3-deoxy-6-phospho-D-gluconate. ATP + 2-Dehydro-3-deoxy-D-gluconate <=> ADP + 2-Dehydro-3-deoxy-6-phospho-D-gluconate (R01541, EC 2.7.1.45). Catalysed by 2-dehydro-3-deoxygluconokinase: kdgK (SM2011_c01531).
Step 5: 2-Dehydro-3-deoxy-6-phospho-D-gluconate <=> Pyruvate + D-Glyceraldehyde 3-phosphate. Reaction R05605 (eda1, eda2), as in step 4 of module M00008.

Further reactions
  Acetyl-CoA <=> Malonyl-CoA. ATP + Acetyl-CoA + HCO3- <=> ADP + Orthophosphate + Malonyl-CoA (R00742, EC 6.4.1.2). Catalysed by acetyl-CoA carboxylase, biotin carboxylase subunit: accC (SM2011_c01345); acetyl-CoA carboxylase carboxyl transferase subunit alpha: accA (SM2011_c00690); acetyl-CoA carboxylase carboxyl transferase subunit beta: accD (SM2011_c02764); acetyl-CoA carboxylase biotin carboxyl carrier protein: accB (SM2011_c01344).
  3-Hydroxypropionyl-CoA <=> Propenoyl-CoA. 3-Hydroxypropionyl-CoA <=> Propenoyl-CoA + H2O (R03045, EC 4.2.1.17). Catalysed by enoyl-CoA hydratase: SM2011_c01153; 3-hydroxyacyl-CoA dehydrogenase / enoyl-CoA hydratase / 3-hydroxybutyryl-CoA epimerase: fadB.
  Propanoyl-CoA <=> (S)-Methylmalonyl-CoA. ATP + Propanoyl-CoA + HCO3- <=> ADP + Orthophosphate + (S)-Methylmalonyl-CoA (R01859, EC 6.4.1.3). Catalysed by propionyl-CoA carboxylase alpha subunit: pccA (SM2011_b20756); propionyl-CoA carboxylase beta subunit: pccB (SM2011_b20755).
  (S)-Methylmalonyl-CoA <=> (R)-Methylmalonyl-CoA. (R)-Methylmalonyl-CoA <=> (S)-Methylmalonyl-CoA (R02765, EC 5.1.99.1). Catalysed by methylmalonyl-CoA/ethylmalonyl-CoA epimerase: SM2011_c01930.
  (R)-Methylmalonyl-CoA <=> Succinyl-CoA (R00833, EC 5.4.99.2). Catalysed by methylmalonyl-CoA mutase: bhbA (SM2011_b20757).
  Crotonoyl-CoA <=> (S)-3-Hydroxybutanoyl-CoA. (S)-3-Hydroxybutanoyl-CoA <=> Crotonoyl-CoA + H2O (R03026, EC 4.2.1.17). Catalysed by enoyl-CoA hydratase: SM2011_c01153; 3-hydroxyacyl-CoA dehydrogenase / enoyl-CoA hydratase / 3-hydroxybutyryl-CoA epimerase: fadB.
  (S)-3-Hydroxybutanoyl-CoA <=> Acetoacetyl-CoA. (S)-3-Hydroxybutanoyl-CoA + NAD+ <=> Acetoacetyl-CoA + NADH + H+ (R01975, EC 1.1.1.35). Catalysed by 3-hydroxyacyl-CoA dehydrogenase / enoyl-CoA hydratase / 3-hydroxybutyryl-CoA epimerase: fadB; 3-hydroxyacyl-CoA dehydrogenase: SM2011_b21632.
  Acetoacetyl-CoA <=> Acetyl-CoA. 2 Acetyl-CoA <=> CoA + Acetoacetyl-CoA (R00238, EC 2.3.1.9). Catalysed by acetyl-CoA C-acetyltransferase: SM2011_a1450, SM2011_c00262, SM2011_c00966, fadA (SM2011_c02228), phbA (SM2011_c03879).
  Catechol <=> 2-Hydroxymuconate semialdehyde. Catechol + Oxygen <=> 2-Hydroxymuconate semialdehyde (R00816, EC 1.13.11.2). Catalysed by catechol 2,3-dioxygenase: SM2011_c00115.
  2-Hydroxymuconate <=> gamma-Oxalocrotonate (R03966, EC 5.3.2.6). Catalysed by 4-oxalocrotonate tautomerase: SM2011_b20209, SM2011_c04314.
  4-Methylcatechol <=> 2-Hydroxy-5-methyl-cis,cis-muconic semialdehyde. 4-Methylcatechol + Oxygen <=> 2-Hydroxy-5-methyl-cis,cis-muconic semialdehyde (R05295, EC 1.13.11.2). Catalysed by catechol 2,3-dioxygenase: SM2011_c00115.
  2-Hydroxy-5-methyl-cis,cis-muconate <=> 2-Oxo-5-methyl-cis-muconate (R05389, EC 5.3.2.6). Catalysed by 4-oxalocrotonate tautomerase: SM2011_b20209, SM2011_c04314.
  Acetoacetyl-CoA <=> (R)-3-Hydroxybutanoyl-CoA. (R)-3-Hydroxybutanoyl-CoA + NADP+ <=> Acetoacetyl-CoA + NADPH + H+ (R01977, EC 1.1.1.36). Catalysed by acetoacetyl-CoA reductase: phbB (SM2011_c03878).
  (2S)-Ethylmalonyl-CoA <=> (2R)-Ethylmalonyl-CoA (R09979, EC 5.1.99.1). Catalysed by methylmalonyl-CoA/ethylmalonyl-CoA epimerase: SM2011_c01930.
  Oxaloacetate + Acetyl-CoA <=> Citrate. Citrate + CoA <=> Acetyl-CoA + H2O + Oxaloacetate (R00351, EC 2.3.3.1). Catalysed by citrate synthase: gltA (SM2011_c02087).
  Isocitrate <=> Oxalosuccinate. Isocitrate + NADP+ <=> Oxalosuccinate + NADPH + H+ (R01899, EC 1.1.1.42). Catalysed by isocitrate dehydrogenase: icd.
  Oxalosuccinate <=> 2-Oxoglutarate. Oxalosuccinate <=> 2-Oxoglutarate + CO2 (R00268, EC 1.1.1.42). Catalysed by isocitrate dehydrogenase: icd.
  2-Oxoglutarate <=> L-Glutamate. L-Glutamate + NADP+ + H2O <=> 2-Oxoglutarate + Ammonia + NADPH + H+ (R00248, EC 1.4.1.13, 1.4.1.4). Catalysed by glutamate dehydrogenase (NADP+): gdhA (SM2011_a0228); glutamate synthase (NADPH) large chain: gltB (SM2011_c04028); glutamate synthase (NADPH) small chain: gltD (SM2011_c04026).
  5-Oxopentanoate <=> Glutarate. 5-Oxopentanoate + NAD+ + H2O <=> Glutarate + NADH + H+ (R02401, EC 1.2.1.20). Catalysed by succinate-semialdehyde dehydrogenase / glutarate-semialdehyde dehydrogenase: gabD3 (SM2011_a0260), gabD4 (SM2011_a0805), gabD5 (SM2011_a1848), SM2011_b20378, gabD2 (SM2011_b21185), gabD1 (SM2011_c02780).
